One subsystem of Path2Models BMID000000141371, a genome-scale metabolic model of Nitrosococcus watsoni (strain C-113): 11 reactions and 12 genes.
The model assigns no subsystems; reactions are grouped by the KEGG pathway of their KEGG reaction, so a group may be only a fragment of its pathway. Arrows are two-way because the pipeline did not curate directions.

- 2-iminoacetate ⇌ glycine in the intracellular. glycine oxidase (EC 1.4.3.19), encoded by Nwat_2101.
- L-cysteine zwitterion + [Enzyme]-cysteine ⇌ L-alanine zwitterion + [Enzyme]-S-sulfanylcysteine in the intracellular. L-cysteine:[ThiI] sulfurtransferase (EC 2.8.1.7), encoded by Nwat_0647 or Nwat_1479.
- 2-Methyl-4-amino-5-hydroxymethylpyrimidine diphosphate + ADP ⇌ ATP + 4-amino-2-methyl-5-phosphonatomethylpyrimidine(2-) in the intracellular. ATP:4-amino-2-methyl-5-phosphomethylpyrimidine phosphotransferase (EC 2.7.4.7), encoded by Nwat_1154 or MetaCyc_GHXU_1178_MONOMER.
- H(+) + ADP + 4-amino-2-methyl-5-phosphonatomethylpyrimidine(2-) ⇌ ATP + 4-amino-5-hydroxymethyl-2-methylpyrimidine in the intracellular. ATP:4-amino-5-hydroxymethyl-2-methylpyrimidine 5-phosphotransferase (EC 2.7.1.49), encoded by Nwat_1154 or MetaCyc_GHXU_1178_MONOMER.
- 4-amino-5-hydroxymethyl-2-methylpyrimidine ⇌ 5-amino-1-(5-phosphonato-D-ribosyl)imidazol-3-ium in the intracellular. R03472, encoded by Nwat_0260.
- H(+) + 2-Methyl-4-amino-5-hydroxymethylpyrimidine diphosphate + 4-methyl-5-(2-phosphonatooxyethyl)thiazole(2-) ⇌ diphosphate(3-) + thiamine(1+) monophosphate(2-) in the intracellular. 2-methyl-4-amino-5-hydroxymethylpyrimidine-diphosphate:4-methyl-5-(2-phosphoethyl)-thiazole 2-methyl-4-aminopyridine-5-methenyltransferase (EC 2.5.1.3), encoded by Nwat_2491 or MetaCyc_GHXU_2538_MONOMER.
- ATP + thiamine(1+) monophosphate(2-) ⇌ ADP + Thiamine diphosphate in the intracellular. ATP:thiamin-phosphate phosphotransferase (EC 2.7.4.16), encoded by Nwat_2306 or MetaCyc_GHXU_2353_MONOMER.
- H2O + Thiamine diphosphate ⇌ H(+) + thiamine(1+) monophosphate(2-) + phosphate in the intracellular. Thiamin diphosphate phosphohydrolase (EC 3.6.1.15), encoded by Nwat_2306.
- H(+) + pyruvate + D-glyceraldehyde 3-phosphate ⇌ CO(2) + 1-deoxy-D-xylulose 5-phosphate(2-) in the intracellular. 1-Deoxy-D-xylulose-5-phosphate pyruvate-lyase (carboxylating) (EC 2.2.1.7), encoded by Nwat_1373 or MetaCyc_GHXU_1399_MONOMER.
- 2-(2-carboxy-4-methylthiazol-5-yl)ethyl phosphate ⇌ (R,Z)- 2-(2-carboxy-4-methylthiazol-5(2H)-ylidene)ethyl phosphate in the intracellular. 2-(2-carboxy-4-methylthiazol-5-yl)ethyl phosphate isomerase (EC 5.3.99.10), no gene assigned.
- H(+) + ADP + 4-methyl-5-(2-phosphonatooxyethyl)thiazole(2-) ⇌ ATP + 5-(2-hydroxyethyl)-4-methylthiazole in the intracellular. ATP:4-methyl-5-(2-hydroxyethyl)-thiazole 2-phosphotransferase (EC 2.7.1.50), encoded by MetaCyc_GHXU_2538_MONOMER.

Subsystem: Thiamine metabolism